Alternate Carbon and Nitrogen source, Amines and Polyamines Metabolism in an organism or community that the file does not name
Subsystem of SRR9219846.asm1 (Gibbons-Lab/2021_microbiome_course_data), a genome-scale metabolic model of an organism or community that the file does not name. It holds 21 reactions and 14 genes.
The model file names no subsystems; reactions are grouped by the subsystem or pathway that their identifiers have in BiGG, VMH, KEGG or MetaCyc, so a group may be only a fragment of its pathway.

1. Betaine-aldehyde dehydrogenase, EC 1.2.1.8
   Betaine aldehyde + H2O + NADP+ -> Glycine betaine + 2 H+ + NADPH  (cytosol)
   Genes: k141_4_33
   Rhea 30067, 30068; KEGG R02566; MetaNetX MNXR96238

2. Glycine betaine demethylase
   Glycine betaine + H2O + O2 -> N,N-Dimethylglycine + Formaldehyde + Hydrogen peroxide  (cytosol)
   Genes: k141_239_16

3. Dimethylglycine dehydrogenase
   N,N-Dimethylglycine + H2O + NAD+ <-> Formaldehyde + H+ + NADH + Sarcosine  (cytosol)
   Genes: k141_133_109 and k141_251_178

4. Sarcosine oxidase  tetrahydrofolate dependent
   O2 + Sarcosine + 5,6,7,8-Tetrahydrofolate -> Glycine + Hydrogen peroxide + 5,10-Methylenetetrahydrofolate  (cytosol)
   Genes: k141_222_21

5. CHOLINE-SULFATASE-RXN, EC 3.1.6.6
   Choline sulfate + H2O -> Choline + H+ + Sulfate  (cytosol)
   Genes: k141_295_97
   Rhea 20820, 20821; KEGG R01028; MetaNetX MNXR96704

6. Creatinase
   Creatine cytosol + H2O -> Sarcosine + Urea  (cytosol)
   Genes: k141_146_18

7. Carnitine 3 dehydrogenase
   L-Carnitine + NAD+ -> 3 dehydrocarnitine + H+ + NADH  (cytosol)

8. 3 oxoacid CoA transferase  Succinyl CoA dehydrocarnitine
   3 dehydrocarnitine + Succinyl-CoA -> 3 dehydrocarnitine coenzyme A + Succinate  (cytosol)
   Genes: k141_123_32 and k141_123_33

9. Glycine betaine CoA C acetyltransferase
   CoA + 3 dehydrocarnitine coenzyme A <-> Acetyl-CoA + Glycine betaine coenzyme A  (cytosol)
   Genes: k141_90_69

10. Glycine betaine CoA thioesterase
   Glycine betaine coenzyme A + H2O -> CoA + Glycine betaine + H+  (cytosol)

11. Gamma glutamyl delta amino valeric acid hydrolase
   Gamma glutamyl gamma delta Aminovalerate acid + H2O -> 5-Aminopentanoate + L-Glutamate  (cytosol)
   Genes: k141_255_49

12. Gamma glutamyl cadaverine synthase
   1,5-Diaminopentane + ATP + L-Glutamate -> ADP + Gamma glutamyl cadaverine synthase + H+ + Phosphate  (cytosol)
   Genes: k141_255_48

13. Gamma glutamyl cadaverine oxidase
   Gamma glutamyl cadaverine synthase + H2O + O2 -> Gamma glutamyl delta Aminopentanal + Hydrogen peroxide + Ammonium  (cytosol)
   Genes: k141_255_52

14. Gamma glutamyl delta aminovalerate dehydrogenase
   Gamma glutamyl delta Aminopentanal + H2O + NAD+ <-> Gamma glutamyl gamma delta Aminovalerate acid + 2 H+ + NADH  (cytosol)
   Genes: k141_255_51

15. Gamma glutamyl diaminopropane synthase
   1 3 Diaminopropane + ATP + L-Glutamate -> ADP + Gamma glutamyl diaminopropane + H+ + Phosphate  (cytosol)
   Genes: k141_255_48

16. Gamma glutamyl diaminopropane oxidase
   Gamma glutamyl diaminopropane + H2O + O2 -> Gamma glutamyl beta Aminopropion aldehyde + Hydrogen peroxide + Ammonium  (cytosol)
   Genes: k141_255_52

17. Gamma glutamyl beta aminopropionate dehydrogenase
   Gamma glutamyl beta Aminopropion aldehyde + H2O + NAD+ <-> Gamma glutamyl gamma beta Aminopropionate + 2 H+ + NADH  (cytosol)
   Genes: k141_255_51

18. Gamma glutamyl beta aminopropionic acid hydrolase
   Gamma glutamyl gamma beta Aminopropionate + H2O -> Beta-Alanine + L-Glutamate  (cytosol)
   Genes: k141_255_49

19. Gamma glutamyl spermidine synthase
   ATP + L-Glutamate + Spermidine -> ADP + Gamma glutamyl spermidine + H+ + Phosphate  (cytosol)
   Genes: k141_255_48

20. Gamma glutamyl spermidine oxidase
   Gamma glutamyl spermidine + H2O + O2 -> 1 3 Diaminopropane + Gamma-glutamyl-gamma-butyraldehyde + Hydrogen peroxide  (cytosol)
   Genes: k141_255_52

21. Gamma glutamyl gamma aminobutyric acid dehydrogenase
   Gamma-glutamyl-gamma-butyraldehyde + H2O + NAD+ <-> Gamma-glutamyl-gamma aminobutyric acid + 2 H+ + NADH  (cytosol)
   Genes: k141_255_51